Phenylalanine metabolism in Homo sapiens
Subsystem of Generic genome-scale metabolic model of Homo sapiens (saracardoso/Metabolic_Models), a genome-scale metabolic model of Homo sapiens. It holds 6 reactions and 3 genes.

- AKG + phenylalanine <-> glutamate + phenylpyruvate in the mitochondria. Phenylalanine Transaminase, Mitochondrial (EC 2.6.1.58), encoded by GOT2 or TAT. MetaNetX MNXR102631.
- NAD+ + Phenyllactate <-> H+ + NADH + phenylpyruvate in the cytosol. Formation of Phenyl-Lactate (EC 1.1.1.28), no gene assigned.
- H+ + NADPH + O2 + 3-(3-Hydroxy-Phenyl)Propionate -> H2O + NADP+ + 3-(3-Hydroxy-Phenyl)Propionate Hydroxy Derivative in the cytosol. Hydroxylation of 3- (3-Hydroxyphenyl)Propionate (EC 3.1.1.4), no gene assigned. PMID 11375750.
- UDP-glucuronate + 3-(3-Hydroxy-Phenyl)Propionate Hydroxy Derivative -> H+ + UDP + 3-(3-Hydroxy-Phenyl)Propionate Hydroxy Derivative Glucuronide in the cytosol. Glucuronidation of 3- (3-Hydroxyphenyl)Propionate Hydroxy Derivative, no gene assigned. PMID 11375750.
- ATP + CoA + phenylacetate -> AMP + PPi + phenylacetyl-CoA in the mitochondria. Phenylacetate Coenzyme A Ligase, Mitochondrial, no gene assigned.
- glycine + phenylacetyl-CoA <-> CoA + H+ + Phenylacetylglycine in the mitochondria. Glycine-N-Acetyltransferase, encoded by GLYAT. PMID 18854818, 21591676. MetaNetX MNXR102612.